Fatty acid elongation in an organism or community that the file does not name
Subsystem of Aliivibrio_sp_A20_bc64_testmultiplegenomes (TheMEMOLab/SalmonMicrobialGenomeAtlas_SMGA), a genome-scale metabolic model of an organism or community that the file does not name. It holds 19 reactions and 7 genes.
The model file names no subsystems; reactions are grouped by the subsystem or pathway that their identifiers have in BiGG, VMH, KEGG or MetaCyc, so a group may be only a fragment of its pathway.

1. butanoyl CoA acetyl CoA C butanoyltransferase (R_rxn00874), EC 2.3.1.16, 2.3.1.9
   Acetyl-CoA + Butanoyl-CoA ⇌ CoA + 3-Oxohexanoyl-CoA  (cytosol)
   Genes: Aliivibrio_sp._A20_bc64__testmultiplegenomes.RAST.CDS.697 or Aliivibrio_sp._A20_bc64__testmultiplegenomes.RAST.CDS.1487

2. S hydroxyhexanoyl CoA NAD plus oxidoreductase (R_rxn03249), EC 1.1.1.211, 1.1.1.35
   NAD+ + (S)-3-Hydroxyhexanoyl-CoA ⇌ H+ + NADH + 3-Oxohexanoyl-CoA  (cytosol)
   Genes: (Aliivibrio_sp._A20_bc64__testmultiplegenomes.RAST.CDS.1488 or Aliivibrio_sp._A20_bc64__testmultiplegenomes.RAST.CDS.696) or Aliivibrio_sp._A20_bc64__testmultiplegenomes.RAST.CDS.3037

3. Palmitoyl CoA hydrolase (R_rxn00943), EC 3.1.2.2, 3.1.2.22
   H2O + Palmitoyl-CoA (n-C16:0CoA) → H+ + CoA + Hexadecanoate (n-C16:0)  (cytosol)
   Genes: Aliivibrio_sp._A20_bc64__testmultiplegenomes.RAST.CDS.1733

4. Octanoyl CoA acetyl CoA C acyltransferase (R_rxn02680), EC 2.3.1.16
   Acetyl-CoA + Octanoyl-CoA (n-C8:0CoA) ⇌ CoA + 3-Oxodecanoyl-CoA  (cytosol)
   Genes: (Aliivibrio_sp._A20_bc64__testmultiplegenomes.RAST.CDS.697 or Aliivibrio_sp._A20_bc64__testmultiplegenomes.RAST.CDS.1487) or (Aliivibrio_sp._A20_bc64__testmultiplegenomes.RAST.CDS.697 or Aliivibrio_sp._A20_bc64__testmultiplegenomes.RAST.CDS.1487)

5. S hydroxydecanoyl CoA NAD plus oxidoreductase (R_rxn03244), EC 1.1.1.211, 1.1.1.35
   NAD+ + (S)-3-Hydroxydecanoyl-CoA ⇌ H+ + NADH + 3-Oxodecanoyl-CoA  (cytosol)
   Genes: Aliivibrio_sp._A20_bc64__testmultiplegenomes.RAST.CDS.3037

6. myristoyl CoA acetylCoA C myristoyltransferase (R_rxn02804), EC 2.3.1.155, 2.3.1.16
   Acetyl-CoA + Tetradecanoyl-CoA (n-C14:0CoA) ⇌ CoA + 3-Oxohexadecanoyl-CoA  (cytosol)
   Genes: Aliivibrio_sp._A20_bc64__testmultiplegenomes.RAST.CDS.697 or Aliivibrio_sp._A20_bc64__testmultiplegenomes.RAST.CDS.1487

7. S 3 Hydroxyhexadecanoyl CoA NAD plus oxidoreductase (R_rxn03239), EC 1.1.1.211, 1.1.1.35
   NAD+ + (S)-3-Hydroxyhexadecanoyl-CoA ⇌ H+ + NADH + 3-Oxohexadecanoyl-CoA  (cytosol)
   Genes: Aliivibrio_sp._A20_bc64__testmultiplegenomes.RAST.CDS.3037

8. S 3 Hydroxydodecanoyl CoA hydro lyase (R_rxn02911), EC 4.2.1.17, 4.2.1.74
   (S)-3-Hydroxydodecanoyl-CoA ⇌ H2O + Trans-Dodec-2-enoyl-CoA  (cytosol)
   Genes: Aliivibrio_sp._A20_bc64__testmultiplegenomes.RAST.CDS.1633 or Aliivibrio_sp._A20_bc64__testmultiplegenomes.RAST.CDS.1488 or Aliivibrio_sp._A20_bc64__testmultiplegenomes.RAST.CDS.696

9. S 3 Hydroxyhexadecanoyl CoA hydro lyase (R_rxn03240), EC 4.2.1.17, 4.2.1.74
   (S)-3-Hydroxyhexadecanoyl-CoA ⇌ H2O + Trans-Hexadec-2-enoyl-CoA  (cytosol)
   Genes: Aliivibrio_sp._A20_bc64__testmultiplegenomes.RAST.CDS.1633 or Aliivibrio_sp._A20_bc64__testmultiplegenomes.RAST.CDS.1488 or Aliivibrio_sp._A20_bc64__testmultiplegenomes.RAST.CDS.696

10. S 3 Hydroxytetradecanoyl CoA hydro lyase (R_rxn03241), EC 4.2.1.17, 4.2.1.74
   (S)-3-Hydroxytetradecanoyl-CoA ⇌ H2O + Trans-Tetradec-2-enoyl-CoA  (cytosol)
   Genes: Aliivibrio_sp._A20_bc64__testmultiplegenomes.RAST.CDS.696 or Aliivibrio_sp._A20_bc64__testmultiplegenomes.RAST.CDS.1633 or Aliivibrio_sp._A20_bc64__testmultiplegenomes.RAST.CDS.1488

11. S 3 hydroxydodecanoyl CoA NAD plus oxidoreductase (R_rxn03242), EC 1.1.1.211, 1.1.1.35
   NAD+ + (S)-3-Hydroxydodecanoyl-CoA ⇌ H+ + NADH + 3-Oxododecanoyl-CoA  (cytosol)
   Genes: Aliivibrio_sp._A20_bc64__testmultiplegenomes.RAST.CDS.3037

12. Decanoyl CoA acetyl CoA C acyltransferase (R_rxn03243), EC 2.3.1.16
   Acetyl-CoA + Decanoyl-CoA (n-C10:0CoA) ⇌ CoA + 3-Oxododecanoyl-CoA  (cytosol)
   Genes: (Aliivibrio_sp._A20_bc64__testmultiplegenomes.RAST.CDS.1487 or Aliivibrio_sp._A20_bc64__testmultiplegenomes.RAST.CDS.697) or (Aliivibrio_sp._A20_bc64__testmultiplegenomes.RAST.CDS.1487 or Aliivibrio_sp._A20_bc64__testmultiplegenomes.RAST.CDS.697)

13. S Hydroxydecanoyl CoA hydro lyase (R_rxn03245), EC 4.2.1.17, 4.2.1.74
   (S)-3-Hydroxydecanoyl-CoA ⇌ H2O + Trans-Dec-2-enoyl-CoA  (cytosol)
   Genes: Aliivibrio_sp._A20_bc64__testmultiplegenomes.RAST.CDS.1633 or Aliivibrio_sp._A20_bc64__testmultiplegenomes.RAST.CDS.1488 or Aliivibrio_sp._A20_bc64__testmultiplegenomes.RAST.CDS.696

14. S hydroxyoctanoyl CoA NAD plus oxidoreductase (R_rxn03246), EC 1.1.1.211, 1.1.1.35
   NAD+ + (S)-3-Hydroxyoctanoyl-CoA ⇌ H+ + NADH + 3-Oxooctanoyl-CoA  (cytosol)
   Genes: Aliivibrio_sp._A20_bc64__testmultiplegenomes.RAST.CDS.3037

15. Hexanoyl CoA acetyl CoA C acyltransferase (R_rxn03248), EC 2.3.1.16
   Acetyl-CoA + Hexanoyl-CoA (n-C6:0CoA) ⇌ CoA + 3-Oxooctanoyl-CoA  (cytosol)
   Genes: Aliivibrio_sp._A20_bc64__testmultiplegenomes.RAST.CDS.697 or Aliivibrio_sp._A20_bc64__testmultiplegenomes.RAST.CDS.1487

16. S Hydroxyoctanoyl CoA hydro lyase (R_rxn03247), EC 4.2.1.17, 4.2.1.74
   (S)-3-Hydroxyoctanoyl-CoA ⇌ H2O + Trans-Oct-2-enoyl-CoA  (cytosol)
   Genes: Aliivibrio_sp._A20_bc64__testmultiplegenomes.RAST.CDS.1633 or Aliivibrio_sp._A20_bc64__testmultiplegenomes.RAST.CDS.1488 or Aliivibrio_sp._A20_bc64__testmultiplegenomes.RAST.CDS.696

17. S Hydroxyhexanoyl CoA hydro lyase (R_rxn03250), EC 4.2.1.-, 4.2.1.17, 4.2.1.74
   (S)-3-Hydroxyhexanoyl-CoA ⇌ H2O + Trans-Hex-2-enoyl-CoA  (cytosol)
   Genes: Aliivibrio_sp._A20_bc64__testmultiplegenomes.RAST.CDS.1488 or Aliivibrio_sp._A20_bc64__testmultiplegenomes.RAST.CDS.1633 or Aliivibrio_sp._A20_bc64__testmultiplegenomes.RAST.CDS.696

18. Lauroyl CoA acetyl CoA C acyltransferase (R_rxn06510), EC 2.3.1.16
   Acetyl-CoA + Dodecanoyl-CoA (n-C12:0CoA) ⇌ CoA + 3-Oxotetradecanoyl-CoA  (cytosol)
   Genes: (Aliivibrio_sp._A20_bc64__testmultiplegenomes.RAST.CDS.697 or Aliivibrio_sp._A20_bc64__testmultiplegenomes.RAST.CDS.1487) or (Aliivibrio_sp._A20_bc64__testmultiplegenomes.RAST.CDS.1487 or Aliivibrio_sp._A20_bc64__testmultiplegenomes.RAST.CDS.697)

19. S 3 Hydroxytetradecanoyl CoA NAD plus oxidoreductase (R_rxn06777), EC 1.1.1.211, 1.1.1.35
   NAD+ + (S)-3-Hydroxytetradecanoyl-CoA ⇌ H+ + NADH + 3-Oxotetradecanoyl-CoA  (cytosol)
   Genes: Aliivibrio_sp._A20_bc64__testmultiplegenomes.RAST.CDS.3037